Model Exported from COBRA Toolbox (hongzhonglu/yeast_GEM_multi_omics_analysis): Valine, leucine and isoleucine metabolism
Organism: Saccharomyces cerevisiae S288C
21 reactions and 11 genes.

- 2-oxobutanoate + H+ + pyruvate -> (S)-2-acetyl-2-hydroxybutanoate + CO2 in the cytoplasm. 2-aceto-2-hydroxybutanoate synthase, encoded by (ILV6 [YCL009C] and ILV2 [YMR108W]) or ILV2 [YMR108W].
- (S)-2-acetyl-2-hydroxybutanoate + H+ + NADPH -> (2R,3R)-2,3-dihydroxy-3-methylpentanoate + NADP(+) in the cytoplasm. ketol-acid reductoisomerase (2-aceto-2-hydroxybutanoate), encoded by ILV5 [YLR355C].
- (2R,3R)-2,3-dihydroxy-3-methylpentanoate -> (S)-3-methyl-2-oxopentanoate + H2O in the cytoplasm. dihydroxy-acid dehydratase (2,3-dihydroxy-3-methylpentanoate), encoded by ILV3 [YJR016C].
- 2-oxoglutarate + L-isoleucine <-> (S)-3-methyl-2-oxopentanoate + L-glutamate in the cytoplasm. isoleucine transaminase, encoded by BAT1 [YHR208W].
- 2-oxoglutarate + L-leucine <-> 4-methyl-2-oxopentanoate + L-glutamate in the cytoplasm. leucine transaminase, encoded by BAT1 [YHR208W].
- 2-oxoglutarate + L-valine <-> 3-methyl-2-oxobutanoate + L-glutamate in the cytoplasm. valine transaminase, mitochondiral, encoded by BAT1 [YHR208W].
- 3-methyl-2-oxobutanoate + acetyl-CoA + H2O -> 2-isopropylmalate + CoA + H+ in the cytoplasm. 2-isopropylmalate synthase, encoded by LEU4 [YNL104C].
- (2S)-2-isopropyl-3-oxosuccinate + H+ -> 4-methyl-2-oxopentanoate + CO2 in the cytoplasm. 2-oxo-4-methyl-3-carboxypentanoate decarboxylation, no gene assigned.
- (2R,3S)-3-isopropylmalate <-> 2-isopropylmaleic acid + H2O in the cytoplasm. 3-isopropylmalate dehydratase, encoded by LEU1 [YGL009C].
- 2-isopropylmaleic acid + H2O <-> 2-isopropylmalate in the cytoplasm. 2-isopropylmalate hydratase, encoded by LEU1 [YGL009C].
- (2R,3S)-3-isopropylmalate + NAD -> (2S)-2-isopropyl-3-oxosuccinate + H+ + NADH in the cytoplasm. 3-isopropylmalate dehydrogenase, encoded by LEU2 [YCL018W].
- (2S)-2-isopropyl-3-oxosuccinate + H+ -> 4-methyl-2-oxopentanoate + CO2 in the cytoplasm. 2-oxo-4-methyl-3-carboxypentanoate decarboxylation, no gene assigned.
- 2-oxoglutarate + L-leucine <-> 4-methyl-2-oxopentanoate + L-glutamate in the cytoplasm. leucine transaminase, encoded by BAT2 [YJR148W].
- 2-oxoglutarate + L-isoleucine <-> (S)-3-methyl-2-oxopentanoate + L-glutamate in the cytoplasm. isoleucine transaminase, encoded by BAT2 [YJR148W].
- 2-oxoglutarate + L-valine <-> 3-methyl-2-oxobutanoate + L-glutamate in the cytoplasm. valine transaminase, encoded by BAT2 [YJR148W].
- 3-methyl-2-oxobutanoate + acetyl-CoA + H2O -> 2-isopropylmalate + CoA + H+ in the cytoplasm. 2-isopropylmalate synthase, encoded by LEU4 [YNL104C] or LEU9 [YOR108W].
- H+ + 2 pyruvate -> 2-acetyllactic acid + CO2 in the cytoplasm. acetolactate synthase, encoded by (ILV6 [YCL009C] and ILV2 [YMR108W]) or ILV2 [YMR108W].
- 2-acetyllactic acid + H+ + NADPH -> (R)-2,3-dihydroxy-3-methylbutanoate + NADP(+) in the cytoplasm. acetohydroxy acid isomeroreductase, encoded by ILV5 [YLR355C].
- (R)-2,3-dihydroxy-3-methylbutanoate -> 3-methyl-2-oxobutanoate + H2O in the cytoplasm. dihydroxy-acid dehydratase (2,3-dihydroxy-3-methylbutanoate), encoded by ILV3 [YJR016C].
- H2O + NAD + (S)-Methylmalonate semialdehyde <-> 2 H+ + NADH + Methylmalonate in the cytoplasm. (S)-Methylmalonate semialdehyde:NAD+ oxidoreductase, encoded by HFD1 [YMR110C]. added after new annotation (PR #142)
- NAD + (2R,3S)-3-methylmalate -> 2-oxobutanoate + CO2 + NADH in the cytoplasm. (2R,3S)-3-methylmalate:NAD+ oxidoreductase, no gene assigned. metabolites observed in metabolomics data (PR #156)